One subsystem of Path2Models BMID000000142758, a genome-scale metabolic model of Streptococcus salivarius (strain 57.I): 2 reactions and 3 genes.
The model assigns no subsystems; reactions are grouped by the KEGG pathway of their KEGG reaction, so a group may be only a fragment of its pathway. Arrows are two-way because the pipeline did not curate directions.

1. trans-3-Chloro-2-propene-1-ol:NAD+ oxidoreductase, EC 1.1.1.1
   H(+) + NADH(2-) + trans-3-Chloroallyl aldehyde <-> 3-chloroprop-2-en-1-ol + NAD(+)  (intracellular)
   Genes: Ssal_00122 or Ssal_00991 or Ssal_00992
   KEGG R05233

2. cis-3-chloro-2-propene-1-ol:NAD+ oxidoreductase, EC 1.1.1.1
   H(+) + NADH(2-) + cis-3-Chloroallyl aldehyde <-> cis-3-chloroprop-2-en-1-ol + NAD(+)  (intracellular)
   Genes: Ssal_00122 or Ssal_00991 or Ssal_00992
   KEGG R05234

Genes: Ssal_00122, Ssal_00991, Ssal_00992

Subsystem: Chloroalkane and chloroalkene degradation